Arginine biosynthesis - Klebsiella sp. LTGPAF-6F
KEGG pathway kll00220
Organism: Klebsiella sp. LTGPAF-6F (Prokaryotes > Bacteria > Enterobacteria > Klebsiella)
The steps and any description are KEGG's general ones. This genome's genes are matched to them by orthology.
Class: Metabolism > Amino acid metabolism

Ornithine biosynthesis, glutamate => ornithine (module M00028, complete in this genome)
(1) L-Glutamate => N-Acetyl-L-glutamate. Acetyl-CoA + L-Glutamate <=> CoA + N-Acetyl-L-glutamate (R00259, EC 2.3.1.1). Catalysed by amino-acid N-acetyltransferase: BJF97_23830.
(2) N-Acetyl-L-glutamate => N-Acetyl-L-glutamate 5-phosphate. ATP + N-Acetyl-L-glutamate <=> ADP + N-Acetyl-L-glutamate 5-phosphate (R02649, EC 2.7.2.8). Catalysed by acetylglutamate kinase: BJF97_00645.
(3) N-Acetyl-L-glutamate 5-phosphate => N-Acetyl-L-glutamate 5-semialdehyde. N-Acetyl-L-glutamate 5-semialdehyde + Orthophosphate + NADP+ <=> N-Acetyl-L-glutamate 5-phosphate + NADPH + H+ (R03443, EC 1.2.1.38). Catalysed by N-acetyl-gamma-glutamyl-phosphate reductase: BJF97_00640.
(4) N-Acetyl-L-glutamate 5-semialdehyde => N-Acetylornithine. N-Acetylornithine + 2-Oxoglutarate <=> N-Acetyl-L-glutamate 5-semialdehyde + L-Glutamate (R02283, EC 2.6.1.11). Catalysed by acetylornithine/N-succinyldiaminopimelate aminotransferase: BJF97_26710.
(5) N-Acetylornithine => L-Ornithine. N-Acetylornithine + H2O <=> Acetate + L-Ornithine (R00669, EC 3.5.1.16). Catalysed by acetylornithine deacetylase: BJF97_00635, BJF97_13470.

Arginine biosynthesis, ornithine => arginine (module M00844, complete in this genome)
(1) Carbamoyl phosphate + L-Ornithine => L-Citrulline. Carbamoyl phosphate + L-Ornithine <=> Orthophosphate + L-Citrulline (R01398, EC 2.1.3.3). Catalysed by ornithine carbamoyltransferase: BJF97_03695.
(2) L-Citrulline + L-Aspartate => N-(L-Arginino)succinate. ATP + L-Citrulline + L-Aspartate <=> AMP + Diphosphate + N-(L-Arginino)succinate (R01954, EC 6.3.4.5). Catalysed by argininosuccinate synthase: BJF97_25855.
(3) N-(L-Arginino)succinate => L-Arginine + Fumarate. N-(L-Arginino)succinate <=> Fumarate + L-Arginine (R01086, EC 4.3.2.1). Catalysed by argininosuccinate lyase: BJF97_00650.

Ornithine-ammonia cycle (module M00978, partly present)
(1) Ammonia => L-Glutamine. ATP + L-Glutamate + Ammonia <=> ADP + Orthophosphate + L-Glutamine (R00253, EC 6.3.1.2). Catalysed by glutamine synthetase: BJF97_00125.
(2) L-Glutamine => Carbamoyl phosphate. 2 ATP + L-Glutamine + HCO3- + H2O <=> 2 ADP + Orthophosphate + L-Glutamate + Carbamoyl phosphate (R00575, EC 6.3.5.5). Catalysed by carbamoyl-phosphate synthase large subunit: BJF97_04940; carbamoyl-phosphate synthase small subunit: BJF97_04935.
(3) Carbamoyl phosphate => L-Citrulline. Reaction R01398 (BJF97_03695), as in step 1 of module M00844.
(4) L-Citrulline => N-(L-Arginino)succinate. Reaction R01954 (BJF97_25855), as in step 2 of module M00844.
(5) N-(L-Arginino)succinate => L-Arginine. Reaction R01086 (BJF97_00650), as in step 3 of module M00844.
(6) L-Arginine => CO2 + Ammonia. Reaction R13308. No gene is listed for this step.

Further reactions
- N-Acetyl-L-citrulline => L-Citrulline. N-Acetyl-L-citrulline + H2O <=> Acetate + L-Citrulline (R09107, EC 3.5.1.16). Catalysed by acetylornithine deacetylase: BJF97_00635, BJF97_13470.
- L-Glutamate <=> Ammonia. L-Glutamate + NAD+ + H2O <=> 2-Oxoglutarate + Ammonia + NADH + H+ (R00243, EC 1.4.1.3). Catalysed by glutamate dehydrogenase (NAD(P)+): BJF97_12990, BJF97_13740.
- Ammonia <=> Carbamoyl phosphate. ATP + Ammonia + HCO3- <=> ADP + Carbamoyl phosphate + H2O (R00150, EC 2.7.2.2). Catalysed by carbamate kinase: BJF97_17460.
- L-Glutamate <=> Ammonia. L-Glutamate + NADP+ + H2O <=> 2-Oxoglutarate + Ammonia + NADPH + H+ (R00248, EC 1.4.1.3, 1.4.1.4). Catalysed by glutamate dehydrogenase (NAD(P)+): BJF97_12990, BJF97_13740; glutamate dehydrogenase (NADP+): BJF97_12430.
- L-Glutamine => Ammonia. L-Glutamine + H2O <=> L-Glutamate + Ammonia (R00256, EC 3.5.1.2, 6.3.5.5). Catalysed by glutaminase: BJF97_08990, BJF97_15455; carbamoyl-phosphate synthase large subunit: BJF97_04940; carbamoyl-phosphate synthase small subunit: BJF97_04935.
- Urea <=> Urea-1-carboxylate. ATP + Urea + HCO3- <=> ADP + Orthophosphate + Urea-1-carboxylate (R00774, EC 6.3.4.6). Catalysed by urea/guanidine carboxylase: BJF97_14500.
- Urea-1-carboxylate => CO2. Urea-1-carboxylate + H2O <=> 2 CO2 + 2 Ammonia (R00005, EC 3.5.1.54). Catalysed by allophanate hydrolase: BJF97_14505.
- Urea => Ammonia + HCO3-. Urea + 2 H2O <=> HCO3- + 2 Ammonia (R13420, EC 3.5.1.5). Catalysed by urease subunit alpha: BJF97_25305; urease subunit beta: BJF97_25300; urease subunit gamma: BJF97_25295.
- 2-Oxoglutarate => L-Glutamate. L-Alanine + 2-Oxoglutarate <=> Pyruvate + L-Glutamate (R00258, EC 2.6.1.2). Catalysed by alanine-synthesizing transaminase: BJF97_20580.
- 2-Oxoglutarate => L-Glutamate. L-Aspartate + 2-Oxoglutarate <=> Oxaloacetate + L-Glutamate (R00355, EC 2.6.1.1). Catalysed by aspartate aminotransferase: BJF97_07620, BJF97_10715, BJF97_13020; aspartate aminotransferase: BJF97_10435.

Modules complete in this genome
- Ornithine biosynthesis, glutamate => ornithine (M00028)
- Arginine biosynthesis, ornithine => arginine (M00844)
